One subsystem of Pelethenecus_faecipullorum_corn_gapFilled_adapted (ParkinsonLab/Chicken_microbiome), a genome-scale metabolic model of an organism or community that the file does not name: 3 reactions and 3 genes.

reaction | equation | compartment | EC | gene rule | PMID
acetaldehyde:NAD+ oxidoreductase (CoA-acetylating) | NAD + CoA + Acetaldehyde ⇌ H+ + Acetyl-CoA + NADH | cytosol | 1.2.1.10 | k141_123_20057_17466 | -
Glycerol:NAD+ oxidoreductase | NAD + Glycerol ⇌ H+ + NADH + D-Glyceraldehyde | cytosol | 1.1.1.21, 1.1.1.139 | k141_121_14547_15329 or k141_123_20084_17490 | -
butanal:NAD+ oxidoreductase (CoA-acylating) | NAD + CoA + Butanal ⇌ H+ + NADH + Butyryl-CoA | cytosol | 1.2.1.57 | k141_123_20084_17490 | -

Subsystem: ethanol degradation I